Heavy Metal Tolerance in an organism or community that the file does not name
Subsystem of SRR9206047.asm1 (Gibbons-Lab/2021_microbiome_course_data), a genome-scale metabolic model of an organism or community that the file does not name. It holds 4 reactions and 4 genes.
The model file names no subsystems; reactions are grouped by the subsystem or pathway that their identifiers have in BiGG, VMH, KEGG or MetaCyc, so a group may be only a fragment of its pathway.

1. Cadmium  Cd2  transport out via proton antiport  cytosolexternal
   Cadmium [cytosol] + H+ [periplasm] => Cadmium [extracellular space] + H+ [cytosol]
   Genes: k141_132_16 and k141_136_129 and k141_144_13

2. Cadmium  Cd2  transport out via proton antiport  periplasmexternal
   Cadmium [periplasm] + H+ [periplasm] => Cadmium [extracellular space] + H+ [cytosol]
   Genes: k141_132_16 and k141_136_129 and k141_144_13

3. Zinc  Zn2  transport out via proton antiport  cytosolexternal
   H+ [periplasm] + Zinc [cytosol] => H+ [cytosol] + Zinc [extracellular space]
   Genes: (k141_132_16 and k141_136_129 and k141_136_130) or (k141_132_16 and k141_136_129 and k141_144_13)

4. Zinc  Zn2  transport out via proton antiport  periplasmexternal
   H+ [periplasm] + Zinc [periplasm] => H+ [cytosol] + Zinc [extracellular space]
   Genes: (k141_132_16 and k141_136_129 and k141_136_130) or (k141_132_16 and k141_136_129 and k141_144_13)